One subsystem of Model Exported from COBRA Toolbox (emilpaulitz/PCM), a genome-scale metabolic model of an organism or community that the file does not name: 33 reactions and 87 genes.

reaction | equation | compartment | EC | gene rule | PMID
carbamoyl-phosphate:L-aspartate carbamoyltransferase | Aspartate + Carbamoyl phosphate -> Orthophosphate + H+, proton + N-Carbamoyl-L-aspartate | chloroplast | 2.1.3.2 | LOC107805660 or LOC107815103 or lcl_NW_015810216.1_prot_XP_016496107.1_10363 or lcl_NW_015810216.1_prot_XP_016496108.1_10364 | -
ATP:dTDP phosphotransferase | Adenosine 5-triphosphate + H+, proton + dTDP <-> Adenosine 5-diphosphate + dTTP | chloroplast | 2.7.4.6 | LOC107825581 or LOC107829496 or lcl_NW_015908343.1_prot_XP_016458444.1_52072 | -
ATP:UMP phosphotransferase | Adenosine 5-triphosphate + Uridine 5-phosphate <-> Adenosine 5-diphosphate + Uridine diphosphate | chloroplast | 2.7.4.14, 2.7.4.22 | LOC107796242 or LOC107811021 | -
ATP:dCDP phosphotransferase | Adenosine 5-triphosphate + H+, proton + dCDP <-> Adenosine 5-diphosphate + dCTP | chloroplast | 2.7.4.6 | LOC107825581 or LOC107829496 or lcl_NW_015908343.1_prot_XP_016458444.1_52072 | -
ATP:dUDP phosphotransferase | Adenosine 5-triphosphate + dUDP <-> Adenosine 5-diphosphate + dUTP | chloroplast | 2.7.4.6 | LOC107825581 or LOC107829496 or lcl_NW_015908343.1_prot_XP_016458444.1_52072 | -
ATP:CMP phosphotransferase | Adenosine 5-triphosphate + Cytidine 5-monophosphate <-> Adenosine 5-diphosphate + CDP | chloroplast | 2.7.4.14, 2.7.4.25 | - | -
ATP:CDP phosphotransferase | Adenosine 5-triphosphate + CDP -> Adenosine 5-diphosphate + Cytidine triphosphate | chloroplast | 2.7.4.6 | LOC107825581 or LOC107829496 or lcl_NW_015908343.1_prot_XP_016458444.1_52072 | -
dUTP nucleotidohydrolase | H2O, water + dUTP -> Orthophosphate + H+, proton + dUDP | chloroplast | 3.6.1.39 | lcl_NC_001879.2_prot_NP_054503.2_29 or lcl_NC_001879.2_prot_NP_054503.2_84030 or lcl_NC_001879.2_prot_NP_054506.2_32 or lcl_NC_001879.2_prot_NP_054506.2_84033 or lcl_NW_015801865.1_prot_XP_016477286.1_6875 or lcl_NW_015803333.1_prot_XP_016483891.1_7483 or lcl_NW_015803333.1_prot_XP_016483898.1_7484 or lcl_NW_015804815.1_prot_XP_016490430.1_8070 or lcl_NW_015804815.1_prot_XP_016490436.1_8071 or lcl_NW_015813067.1_prot_XP_016497400.1_11527 or lcl_NW_015815186.1_prot_XP_016498219.1_12268 or lcl_NW_015815186.1_prot_XP_016498220.1_12269 or lcl_NW_015815458.1_prot_XP_016498332.1_12373 or lcl_NW_015826837.1_prot_XP_016502829.1_16428 or lcl_NW_015826837.1_prot_XP_016502830.1_16429 or lcl_NW_015828882.1_prot_XP_016503543.1_17078 or lcl_NW_015829266.1_prot_XP_016503671.1_17193 or lcl_NW_015856970.1_prot_XP_016513292.1_25855 or lcl_NW_015856970.1_prot_XP_016513293.1_25856 or lcl_NW_015857278.1_prot_XP_016513394.1_25942 or lcl_NW_015860579.1_prot_XP_016514667.1_27095 or lcl_NW_015872276.1_prot_XP_016434726.1_30757 or lcl_NW_015872276.1_prot_XP_016434727.1_30756 or lcl_NW_015874452.1_prot_XP_016435498.1_31455 or lcl_NW_015878147.1_prot_XP_016436682.1_32514 or lcl_NW_015878147.1_prot_XP_016436683.1_32515 or lcl_NW_015883043.1_prot_XP_016438358.1_34029 or lcl_NW_015883043.1_prot_XP_016438359.1_34028 or lcl_NW_015885861.1_prot_XP_016439978.1_35482 or lcl_NW_015891276.1_prot_XP_016446043.1_40940 or lcl_NW_015897473.1_prot_XP_016448165.1_42850 or lcl_NW_015902877.1_prot_XP_016452887.1_47070 or lcl_NW_015903842.1_prot_XP_016453995.1_48064 or lcl_NW_015910363.1_prot_XP_016460404.1_53829 or lcl_NW_015916389.1_prot_XP_016466093.1_58984 or lcl_NW_015917079.1_prot_XP_016466715.1_59544 or lcl_NW_015922520.1_prot_XP_016471272.1_63631 or lcl_NW_015926445.1_prot_XP_016474444.1_66469 or lcl_NW_015926666.1_prot_XP_016474640.1_66648 or lcl_NW_015928043.1_prot_XP_016475691.1_67595 or lcl_NW_015929535.1_prot_XP_016476811.1_68605 or lcl_NW_015929893.1_prot_XP_016477090.1_68859 or lcl_NW_015930311.1_prot_XP_016477370.1_69110 or lcl_NW_015932289.1_prot_XP_016478845.1_70448 or lcl_NW_015934981.1_prot_XP_016480950.1_72335 or lcl_NW_015938702.1_prot_XP_016483494.1_74604 or lcl_NW_015938934.1_prot_XP_016483679.1_74772 or lcl_NW_015941244.1_prot_XP_016485203.1_76151 or lcl_NW_015948319.1_prot_XP_016489617.1_80125 | -
ATP:thymidine 5'-phosphotransferase | Adenosine 5-triphosphate + H+, proton + Thymidine -> Adenosine 5-diphosphate + dTMP | chloroplast | 2.7.1.145, 2.7.1.21 | LOC107831114 | -
ATP:deoxyuridine 5'-phosphotransferase | Adenosine 5-triphosphate + H+, proton + Deoxyuridine -> Adenosine 5-diphosphate + dUMP | chloroplast | 2.7.1.145, 2.7.1.21 | LOC107831114 | -
5,10-methylenetetrahydrofolate,NADPH:dUMP C-methyltransferase | NADPH + H+, proton + 5,10-Methylenetetrahydrofolate + dUMP -> NADP+ + 5,6,7,8-Tetrahydrofolate + dTMP | chloroplast | 2.1.1.148 | lcl_NW_015919178.1_prot_XP_016468423.1_61061 or lcl_NW_015919178.1_prot_XP_016468424.1_61060 or lcl_NW_015919178.1_prot_XP_016468426.1_61062 or lcl_NW_015947220.1_prot_XP_016489023.1_79593 or lcl_NW_015947220.1_prot_XP_016489024.1_79594 or lcl_NW_015947220.1_prot_XP_016489025.1_79595 | -
5,6-Dihydrouracil:NADP+ oxidoreductase | NADP+ + 5,6-Dihydrouracil <-> NADPH + H+, proton + Uracil | chloroplast | 1.3.1.2 | lcl_NW_015948811.1_prot_XP_016489977.1_80446 | -
5,6-Dihydrothymine:NADP+ oxidoreductase | NADP+ + (R)-5,6-Dihydrothymine <-> NADPH + H+, proton + Thymine | chloroplast | 1.3.1.2 | lcl_NW_015948811.1_prot_XP_016489977.1_80446 | -
dUTP nucleotidohydrolase | H2O, water + H+, proton + dUTP -> Diphosphate, Pyrophosphate + dUMP | chloroplast | 3.6.1.23 | unknown gene | -
UMP:diphosphate phospho-alpha-D-ribosyltransferase | Diphosphate, Pyrophosphate + Uridine 5-phosphate <-> Uracil + 5-Phosphoribosyl 1-pyrophosphate | chloroplast | 2.4.2.9 | LOC107787906 or LOC107827713 | -
orotidine-5'-phosphate:diphosphate phospho-alpha-D-ribosyl-transferase | Diphosphate, Pyrophosphate + Orotidine 5'-phosphate <-> 2 H+, proton + 5-Phosphoribosyl 1-pyrophosphate + Orotate | chloroplast | 2.4.2.10 | Potri.003G198500 or Potri.001G026300 | -
3-ureidopropanoate amidohydrolase | H2O, water + H+, proton + 3-Ureidopropionate -> CO2, carbon dioxide + Ammonia + beta-Alanine | chloroplast | 3.5.1.6 | unknown gene | -
cytidine aminohydrolase | H2O, water + H+, proton + Cytidine -> Ammonia + Uridine | chloroplast | 3.5.4.5 | Potri.006G150600 or Potri.018G066400 | -
ATP:uridine 5'-phosphotransferase | Adenosine 5-triphosphate + Uridine -> Adenosine 5-diphosphate + H+, proton + Uridine 5-phosphate | chloroplast | 2.7.1.213, 2.7.1.48 | lcl_NW_015826837.1_prot_XP_016502829.1_16428 or lcl_NW_015826837.1_prot_XP_016502830.1_16429 or lcl_NW_015828882.1_prot_XP_016503543.1_17078 | -
UTP:formate 2'-oxidoreductase | Formate + Uridine triphosphate + H+, proton -> H2O, water + CO2, carbon dioxide + dUTP | chloroplast | 1.1.98.6 | - | -
cytidine-5'-monophosphate phosphohydrolase | H2O, water + Cytidine 5-monophosphate -> Orthophosphate + Cytidine | chloroplast | 3.1.3.5, 3.1.3.91 | lcl_NW_015848363.1_prot_XP_016510350.1_23196 or lcl_NW_015848363.1_prot_XP_016510351.1_23195 or lcl_NW_015946014.1_prot_XP_016488310.1_78956 or lcl_NW_015946014.1_prot_XP_016488311.1_78957 | -
ATP:cytidine 5'-phosphotransferase | Adenosine 5-triphosphate + Cytidine -> Adenosine 5-diphosphate + Cytidine 5-monophosphate + H+, proton | chloroplast | 2.7.1.213, 2.7.1.48 | lcl_NW_015826837.1_prot_XP_016502829.1_16428 or lcl_NW_015826837.1_prot_XP_016502830.1_16429 or lcl_NW_015828882.1_prot_XP_016503543.1_17078 | -
ATP:pseudouridine 5'-phosphotransferase | Adenosine 5-triphosphate + H+, proton + Pseudouridine -> Adenosine 5-diphosphate + Pseudouridine 5'-phosphate | chloroplast | 2.7.1.83 | Potri.004G151600 or Potri.004G152100 | -
uracil hydro-lyase (adding D-ribose 5-phosphate;pseudouridine-5'-phosphate-forming) | 2 H+, proton + Uracil + D-Ribose 5-phosphate <-> H2O, water + Pseudouridine 5'-phosphate | chloroplast | 4.2.1.70 | Potri.013G154200 or Potri.009G048600 or Potri.002G014366 or Potri.005G199300 or Potri.002G014432 or Potri.005G247000 or Potri.001G254001 | -
uridine 5'-monophosphate phosphohydrolase | H2O, water + Uridine 5-phosphate -> Orthophosphate + Uridine | chloroplast | 3.1.3.5 | lcl_NW_015848363.1_prot_XP_016510350.1_23196 or lcl_NW_015848363.1_prot_XP_016510351.1_23195 or lcl_NW_015946014.1_prot_XP_016488310.1_78956 or lcl_NW_015946014.1_prot_XP_016488311.1_78957 | -
GTP:uridine 5'-phosphotransferase | Guanosine triphosphate + Uridine -> Guanosine diphosphate + H+, proton + Uridine 5-phosphate | chloroplast | 2.7.1.48 | lcl_NW_015826837.1_prot_XP_016502829.1_16428 or lcl_NW_015826837.1_prot_XP_016502830.1_16429 or lcl_NW_015828882.1_prot_XP_016503543.1_17078 | -
deoxycytidine aminohydrolase | H2O, water + H+, proton + Deoxycytidine -> Ammonia + Deoxyuridine | chloroplast | 3.5.4.5 | Potri.006G150600 or Potri.018G066400 | -
dCMP aminohydrolase | H2O, water + H+, proton + dCMP -> Ammonia + dUMP | chloroplast | 3.5.4.12 | Potri.012G097800 or Potri.015G096400 | -
5,6-dihydrouracil amidohydrolase | H2O, water + 5,6-Dihydrouracil <-> 3-Ureidopropionate | chloroplast | 3.5.2.2 | unknown gene | -
dCTP aminohydrolase | H2O, water + dCTP -> Ammonia + 3 H+, proton + dUTP | chloroplast | 3.5.4.13 | - | -
GTP:cytidine 5'-phosphotransferase | Guanosine triphosphate + Cytidine -> Guanosine diphosphate + Cytidine 5-monophosphate + H+, proton | chloroplast | 2.7.1.48 | lcl_NW_015826837.1_prot_XP_016502829.1_16428 or lcl_NW_015826837.1_prot_XP_016502830.1_16429 or lcl_NW_015828882.1_prot_XP_016503543.1_17078 | -
ATP:UDP phosphotransferase | Adenosine 5-triphosphate + Uridine diphosphate -> Adenosine 5-diphosphate + Uridine triphosphate | chloroplast | 2.7.4.6 | LOC107825581 or LOC107829496 or lcl_NW_015908343.1_prot_XP_016458444.1_52072 | -
orotidine-5'-phosphate carboxy-lyase (UMP-forming) | Orotidine 5'-phosphate -> CO2, carbon dioxide + 2 H+, proton + Uridine 5-phosphate | chloroplast | 4.1.1.23 | Potri.003G198500 or Potri.001G026300 | -

Subsystem: Pyrimidine metabolism